Sulfur metabolism in secondary endosymbiont of Ctenarytaina eucalypti
Subsystem of Path2Models BMID000000142414, a genome-scale metabolic model of secondary endosymbiont of Ctenarytaina eucalypti. It holds 11 reactions and 9 genes.
The model assigns no subsystems; reactions are grouped by the KEGG pathway of their KEGG reaction, so a group may be only a fragment of its pathway. Arrows are two-way because the pipeline did not curate directions.

- acetate + L-cysteine zwitterion ⇌ O-acetyl-L-serine zwitterion + hydrogen sulfide in the intracellular. O3-acetyl-L-serine:hydrogen-sulfide 2-amino-2-carboxyethyltransferase (EC 2.5.1.47, 2.5.1.49, 2.5.1.65, 4.2.99.8), encoded by A359_07100.
- CoA + O-acetyl-L-serine zwitterion ⇌ acetyl-CoA(4-) + L-serine in the intracellular. acetyl-CoA:L-serine O-acetyltransferase (EC 2.3.1.30), encoded by A359_02210.
- 3 H2O + 3 NADP(+) + hydrogen sulfide ⇌ 3 H(+) + 3 NADPH + HSO(3)(-) in the intracellular. hydrogen-sulfide:NADP+ oxidoreductase (EC 1.8.1.2, 1.8.2.2), encoded by A359_01500 or A359_01510.
- H(+) + thioredoxin disulfide + adenosine 3',5'-bisphosphate + HSO(3)(-) ⇌ thioredoxin + 3'-phosphoadenosine-5'-phosphosulfate in the intracellular. adenosine 3',5'-bisphosphate,sulfite:oxidized-thioredoxin oxidoreductase (3'-phosphoadenosine-5'-phosphosulfate -forming) (EC 1.8.4.8), encoded by A359_01490.
- H(+) + 3'-phosphoadenosine-5'-phosphosulfate + ADP ⇌ adenosine 5'-phosphosulfate + ATP in the intracellular. ATP:adenylylsulfate 3'-phosphotransferase (EC 2.7.1.25), encoded by A359_01450 or A359_08450.
- H(+) + ATP + sulfate ⇌ diphosphate(3-) + adenosine 5'-phosphosulfate in the intracellular. ATP:sulfate adenylyltransferase (EC 2.7.7.4), encoded by A359_01460 or A359_01470.
- H2O + 3'-phosphoadenosine-5'-phosphosulfate ⇌ adenosine 5'-phosphosulfate + phosphate in the intracellular. 3'-Phospho-5'-adenylyl sulfate 3'-phosphohydrolase (EC 3.1.3.7), encoded by A359_08450 or A359_01450.
- H(+) + sulfate + ADP ⇌ adenosine 5'-phosphosulfate + phosphate in the intracellular. ADP:sulfate adenylyltransferase (EC 2.7.7.5), encoded by A359_01460 or A359_01470.
- H2O + adenosine 5'-phosphosulfate ⇌ 2 H(+) + AMP + sulfate in the intracellular. Adenylylsulfate sulfohydrolase (EC 3.6.2.1), encoded by A359_01460 or A359_01470.
- 8 H(+) + 3 reduced ferredoxin + HSO(3)(-) ⇌ 3 oxidized ferredoxin + 3 H2O + hydrogen sulfide in the intracellular. Hydrogen-sulfide:ferredoxin oxidoreductase (EC 1.8.7.1), encoded by A359_01500 or A359_01510.
- 3 H2O + hydrogen sulfide + an oxidized electron acceptor ⇌ 6 H(+) + AH2 + HSO(3)(-) in the intracellular. hydrogen-sulfide:acceptor oxidoreductase (EC 1.8.99.1), encoded by A359_01500 or A359_01510.

Genes: A359_01460, A359_01470, A359_01450, A359_08450, A359_07100, A359_02210, A359_01490, A359_01500, A359_01510